Cardiolipin Biosynthesis CL(a-13:0/a-15:0/i-13:0/i-13:0) (SMP0044100, PW045004)

Organism: Homo sapiens
Category: Disease

Summary:
Cardiolipin (CL) is an important component of the inner mitochondrial membrane where it constitutes about 20% of the total lipid composition. It is essential for the optimal function of numerous enzymes that are involved in mitochondrial energy metabolism. (Wikipedia) Cardiolipin biosynthesis occurs mainly in the mitochondria, but there also exists an alternative synthesis route for CDP-diacylglycerol that takes place in the endoplasmic reticulum. This second route may supplement this pathway. All membrane-localized enzymes are coloured dark green in the image. First, dihydroxyacetone phosphate (or glycerone phosphate) from glycolysis is used by the cytosolic enzyme glycerol-3-phosphate dehydrogenase [NAD(+)] to synthesize sn-glycerol 3-phosphate. Second, the mitochondrial outer membrane enzyme glycerol-3-phosphate acyltransferase esterifies an acyl-group to the sn-1 position of sn-glycerol 3-phosphate to form 1-acyl-sn-glycerol 3-phosphate (lysophosphatidic acid or LPA). Third, the enzyme 1-acyl-sn-glycerol-3-phosphate acyltransferase converts LPA into phosphatidic acid (PA or 1,2-diacyl-sn-glycerol 3-phosphate) by esterifying an acyl-group to the sn-2 position of the glycerol backbone. PA is then transferred to the inner mitochondrial membrane to continue cardiolipin synthesis. Fourth, magnesium-dependent phosphatidate cytidylyltransferase catalyzes the conversion of PA into CDP-diacylglycerol. Fifth, CDP-diacylglycerol--glycerol-3-phosphate 3-phosphatidyltransferase synthesizes phosphatidylglycerophosphate (PGP). Sixth, phosphatidylglycerophosphatase and protein-tyrosine phosphatase dephosphorylates PGP to form phosphatidylglycerol (PG). Last, cardiolipin synthase catalyzes the synthesis of cardiolipin by transferring a phosphatidyl group from a second CDP-diacylglycerol to PG. It requires a divalent metal cation cofactor. Newly synthesized cardiolipins undergo remodeling, a process carried out by the enzyme tafazzin. A mutated tafazzin gene disrupts this post-synthetic remodeling and causes Barth syndrome (BTHS), an X-linked human disease (PMID: 16973164). BTHS patients seem to lack acyl specificity and consequently, many potential cardiolipin species can exist (PMID: 16226238).

Reactions:
1. NADH + Dihydroxyacetone phosphate + Hydrogen Ion => NAD + Glycerol 3-phosphate; catalyst: Glycerol-3-phosphate dehydrogenase [NAD(+)], cytoplasmic (GPD1)
2. Anteisotridecanoyl-CoA + Glycerol 3-phosphate => Coenzyme A + LPA(a-13:0/0:0); catalyst: Glycerol-3-phosphate acyltransferase 1, mitochondrial (GPAM)
3. Anteisopentadecanoyl-CoA + LPA(a-13:0/0:0) => Coenzyme A + PA(a-13:0/a-15:0); catalyst: 1-acyl-sn-glycerol-3-phosphate acyltransferase epsilon (AGPAT5)
4. Cytidine triphosphate + PA(a-13:0/a-15:0) => CDP-DG(a-13:0/a-15:0) + Pyrophosphate; catalyst: Phosphatidate cytidylyltransferase 2 (CDS2); EC 2.7.7.41
5. CDP-DG(a-13:0/a-15:0) + Glycerol 3-phosphate => Cytidine monophosphate + PGP(a-13:0/a-15:0); catalyst: CDP-diacylglycerol--glycerol-3-phosphate 3-phosphatidyltransferase, mitochondrial (PGS1); EC 2.7.8.5
6. Water + PGP(a-13:0/a-15:0) => PG(a-13:0/a-15:0) + Phosphate; catalyst: Phosphatidylglycerophosphatase and protein-tyrosine phosphatase 1 (PTPMT1)
7. PG(a-13:0/a-15:0) + CDP-DG(i-13:0/i-13:0) => Cytidine monophosphate + CL(a-13:0/a-15:0/i-13:0/i-13:0); catalyst: Cardiolipin synthase (CRLS1)

Linked pathways:
Glycolysis via Dihydroxyacetone phosphate

Proteins:
Phosphatidate cytidylyltransferase 2 (CDS2, O95674); Cardiolipin synthase (CRLS1, Q9UJA2); CDP-diacylglycerol--glycerol-3-phosphate 3-phosphatidyltransferase, mitochondrial (PGS1, Q32NB8); Glycerol-3-phosphate acyltransferase 1, mitochondrial (GPAM, Q9HCL2); Glycerol-3-phosphate dehydrogenase [NAD(+)], cytoplasmic (GPD1, P21695); Phosphatidylglycerophosphatase and protein-tyrosine phosphatase 1 (PTPMT1, Q8WUK0); 1-acyl-sn-glycerol-3-phosphate acyltransferase epsilon (AGPAT5, Q9NUQ2)

Metabolites:
Anteisopentadecanoyl-CoA; Anteisotridecanoyl-CoA; CDP-DG(a-13:0/a-15:0); CDP-DG(i-13:0/i-13:0); CL(a-13:0/a-15:0/i-13:0/i-13:0); Coenzyme A; Cytidine monophosphate; Cytidine triphosphate; Dihydroxyacetone phosphate; Glycerol 3-phosphate; Hydrogen Ion; LPA(a-13:0/0:0); NAD; NADH; PA(a-13:0/a-15:0); PG(a-13:0/a-15:0); PGP(a-13:0/a-15:0); Phosphate; Pyrophosphate; Water

References:
PMID 16678169, PMID 21173190, PMID 22409430, PMID 18238778, PMID 16460752, PMID 24549054, PMID 7772607, PMID 14702039, PMID 17974005